One subsystem of Draft network from ecol st, a genome-scale metabolic model of Ralstonia pseudosolanacearum GMI1000: 21 reactions and 18 genes.
The model file names no subsystems; reactions are grouped by the subsystem or pathway that their identifiers have in BiGG, VMH, KEGG or MetaCyc, so a group may be only a fragment of its pathway.

reaction | equation | compartment | EC | gene rule | PMID
dihydroorotase | H2O + (S)-Dihydroorotate <=> H+ + N-Carbamoyl-L-aspartate | cytosol | 3.5.2.3 | RSc0487 | -
orotate phosphoribosyltransferase | Diphosphate + Orotidine 5'-phosphate <=> Orotate + 5-Phospho-alpha-D-ribose 1-diphosphate | cytosol | 2.4.2.10 | RSc0139 | -
glutamine phosphoribosyldiphosphate amidotransferase | L-Glutamine + H2O + 5-Phospho-alpha-D-ribose 1-diphosphate => L-Glutamate + 5-Phospho-beta-D-ribosylamine + Diphosphate | cytosol | 2.4.2.14 | RSc1976 | -
phosphoribosylglycinamide synthase | 5-Phospho-beta-D-ribosylamine + Glycine + ATP <=> ADP + N1-(5-Phospho-D-ribosyl)glycinamide + H+ + Phosphate | cytosol | 6.3.4.13 | RSc2191 | -
phosphoribosylglycinamide formyltransferase | 10-Formyltetrahydrofolate + N1-(5-Phospho-D-ribosyl)glycinamide <=> 5,6,7,8-Tetrahydrofolate + N2-Formyl-N1-(5-phospho-D-ribosyl)glycinamide + H+ | cytosol | 2.1.2.2 | RSc2454 | -
phosphoribosylformylglycinamidine synthase | H2O + L-Glutamine + N2-Formyl-N1-(5-phospho-D-ribosyl)glycinamide + ATP => L-Glutamate + 2-(Formamido)-N1-(5-phospho-D-ribosyl)acetamidine + H+ + ADP + Phosphate | cytosol | 6.3.5.3 | RSc1722 | -
phosphoribosylaminoimidazole synthase | ATP + 2-(Formamido)-N1-(5-phospho-D-ribosyl)acetamidine => 2 H+ + 5-amino-1-(5-phospho-D-ribosyl)imidazole + ADP + Phosphate | cytosol | 6.3.3.1 | RSc2623 | -
phosphoribosylaminoimidazole carboxylase | Bicarbonate + 5-amino-1-(5-phospho-D-ribosyl)imidazole + ATP => 5-phosphoribosyl-5-carboxyaminoimidazole + H+ + ADP + Phosphate | cytosol | - | RSc0576 | -
phosphoribosylaminoimidazole carboxylase (mutase rxn) | 5-amino-1-(5-phospho-D-ribosyl)imidazole-4-carboxylate <=> 5-phosphoribosyl-5-carboxyaminoimidazole | cytosol | 5.4.99.18 | RSc0575 | -
phosphoribosylaminoimidazolecarboxamide formyltransferase | 5-Amino-1-(5-Phospho-D-ribosyl)imidazole-4-carboxamide + 10-Formyltetrahydrofolate <=> 5-Formamido-1-(5-phospho-D-ribosyl)imidazole-4-carboxamide + 5,6,7,8-Tetrahydrofolate | cytosol | 2.1.2.3 | RSc0504 | -
IMP cyclohydrolase | IMP + H2O <=> 5-Formamido-1-(5-phospho-D-ribosyl)imidazole-4-carboxamide | cytosol | 3.5.4.10 | RSc0504 | -
dihydroorotic acid (menaquinone-8) | Menaquinone 8 + (S)-Dihydroorotate => Menaquinol 8 + Orotate | cytosol | 1.3.3.1 | RSc1619 | -
dihydoorotic acid dehydrogenase (quinone8) | (S)-Dihydroorotate + Ubiquinone-8 => Ubiquinol-8 + Orotate | cytosol | 1.3.3.1 | RSc1619 | -
CTP synthase (glutamine) | L-Glutamine + H2O + ATP + UTP => Phosphate + 2 H+ + L-Glutamate + ADP + CTP | cytosol | 6.3.4.2 | RSc1126 | -
IMP dehydrogenase | H2O + Nicotinamide adenine dinucleotide + IMP => H+ + Xanthosine 5'-phosphate + Nicotinamide adenine dinucleotide - reduced | cytosol | 1.1.1.205 | RSc1429 | -
GMP synthase | L-Glutamine + Xanthosine 5'-phosphate + H2O + ATP => AMP + L-Glutamate + Diphosphate + GMP + 2 H+ | cytosol | 6.3.5.2 | RSc1431 | -
aspartate carbamoyltransferase | L-Aspartate + Carbamoyl phosphate => Phosphate + N-Carbamoyl-L-aspartate + H+ | cytosol | 2.1.3.2 | (RSc0678 and no_ortholog) or (RSc0678) | -
adenylosuccinate synthase | IMP + L-Aspartate + GTP => Phosphate + N6-(1,2-Dicarboxyethyl)-AMP + 2 H+ + GDP | cytosol | 6.3.4.4 | RSc1226 | -
adenylsuccinate lyase | N6-(1,2-Dicarboxyethyl)-AMP <=> Fumarate + AMP | cytosol | 4.3.2.2 | RSc2720 | -
Fumarate dependent DHORD | Fumarate + (S)-Dihydroorotate => Orotate + Succinate | cytosol | - | - | -
adenylosuccinate lyase | (S)-2-[5-Amino-1-(5-phospho-D-ribosyl)imidazole-4-carboxamido]succinate <=> 5-Amino-1-(5-Phospho-D-ribosyl)imidazole-4-carboxamide + Fumarate | cytosol | 4.3.2.2 | RSc2720 | -

Subsystem: Purine and Pyrimidine Biosynthesis